One subsystem of L_acidophilus_NCFM (cumbof/muODE), a genome-scale metabolic model of an organism or community that the file does not name: 5 reactions and 2 genes.

reaction | equation | compartment | EC | gene rule | PMID
AMP:diphosphate phospho-D-ribosyltransferase | PRPP + Adenine -> PPi + H+ + AMP | cytosol | 2.4.2.7 | NC_006814_3_1174 | -
GMP:diphosphate 5-phospho-alpha-D-ribosyltransferase | PRPP + Guanine -> PPi + H+ + GMP | cytosol | 2.4.2.22 | NC_006814_3_1174 | -
XMP:pyrophosphate phosphoribosyltransferase | PRPP + XAN -> PPi + H+ + XMP | cytosol | 2.4.2.22 | NC_006814_3_226 | -
1-(5'-Phosphoribosyl)-5-amino-4-imidazolecarboxamide:pyrophosphate phosphoribosyltransferase | PRPP + 5-Amino-4-imidazolecarboxyamide -> PPi + H+ + AICAR | cytosol | 2.4.2.7 | NC_006814_3_1174 | -
adenine phosphoribosyltransferase | PPi + H+ + AICAR <-> PRPP + C04051 | cytosol | 2.4.2.7 | NC_006814_3_1174 | -

Genes: NC_006814_3_1174, NC_006814_3_226

Subsystem: adenine salvage